One subsystem of Lactobacillus koreensis JCM 16448 (Tjmoutinho/Lactobacillus), a genome-scale metabolic model of Levilactobacillus koreensis JCM 16448: 106 reactions and 90 genes.
The model file names no subsystems; reactions are grouped by the subsystem or pathway that their identifiers have in BiGG, VMH, KEGG or MetaCyc, so a group may be only a fragment of its pathway.

1. hydrogenase (ubiquinone-8: 2 protons), EC 1.18.99.1
   2 H+ [cytosol] + H2 [cytosol] + Ubiquinone-8 [cytosol] -> 2 H+ [extracellular] + Ubiquinol-8 [cytosol]
   Genes: 1423819_._3_._peg_._2776

2. L-methionine R-oxide transport via ABC system
   H2O [cytosol] + ATP [cytosol] + L-methionine R-oxide [extracellular] -> ADP [cytosol] + Phosphate [cytosol] + H+ [cytosol] + L-methionine R-oxide [cytosol]
   Genes: 1423819_._3_._peg_._1404 and 1423819_._3_._peg_._1406

3. Lead (Pb+2) ABC transporter
   H2O [cytosol] + ATP [cytosol] + Pb [cytosol] -> ADP [cytosol] + Phosphate [cytosol] + H+ [cytosol] + Pb [extracellular]
   Genes: 1423819_._3_._peg_._2251 or 1423819_._3_._peg_._327 or 1423819_._3_._peg_._628

4. glycine transport in/out via proton symport, EC 2.A.3.1.-
   Glycine [extracellular] + H+ [extracellular] <-> Glycine [cytosol] + H+ [cytosol]
   Genes: 1423819_._3_._peg_._496

5. oligopeptide-transporting ATPase, EC 3.6.3.23, 3.A.1.5.-
   H2O [cytosol] + ATP [cytosol] + L-alanylglycine [extracellular] -> ADP [cytosol] + Phosphate [cytosol] + H+ [cytosol] + L-alanylglycine [cytosol]
   Genes: (1423819_._3_._peg_._1481 or 1423819_._3_._peg_._2139) or (1423819_._3_._peg_._1479 or 1423819_._3_._peg_._2141) or (1423819_._3_._peg_._1482 or 1423819_._3_._peg_._2140) or (1423819_._3_._peg_._1205 or 1423819_._3_._peg_._1394 or 1423819_._3_._peg_._1409 or 1423819_._3_._peg_._1478 or 1423819_._3_._peg_._174 or 1423819_._3_._peg_._2143 or 1423819_._3_._peg_._2678 or 1423819_._3_._peg_._957)

6. Dipeptide transport via ABC system (ala-thr), EC 3.A.1.5.-
   H2O [cytosol] + ATP [cytosol] + ala-L-Thr-L [extracellular] -> ADP [cytosol] + Phosphate [cytosol] + H+ [cytosol] + ala-L-Thr-L [cytosol]
   Genes: (1423819_._3_._peg_._1481 or 1423819_._3_._peg_._2139) or (1423819_._3_._peg_._1479 or 1423819_._3_._peg_._2141) or (1423819_._3_._peg_._1482 or 1423819_._3_._peg_._2140) or (1423819_._3_._peg_._1205 or 1423819_._3_._peg_._1394 or 1423819_._3_._peg_._1409 or 1423819_._3_._peg_._1478 or 1423819_._3_._peg_._174 or 1423819_._3_._peg_._2143 or 1423819_._3_._peg_._2678 or 1423819_._3_._peg_._957)

7. Dipeptide transport via ABC system (ala-glu), EC 3.A.1.5.-
   H2O [cytosol] + ATP [cytosol] + ala-L-glu-L [extracellular] -> ADP [cytosol] + Phosphate [cytosol] + H+ [cytosol] + ala-L-glu-L [cytosol]
   Genes: (1423819_._3_._peg_._1481 or 1423819_._3_._peg_._2139) or (1423819_._3_._peg_._1479 or 1423819_._3_._peg_._2141) or (1423819_._3_._peg_._1482 or 1423819_._3_._peg_._2140) or (1423819_._3_._peg_._1205 or 1423819_._3_._peg_._1394 or 1423819_._3_._peg_._1409 or 1423819_._3_._peg_._1478 or 1423819_._3_._peg_._174 or 1423819_._3_._peg_._2143 or 1423819_._3_._peg_._2678 or 1423819_._3_._peg_._957)

8. salicin transport via PEP:Pyr PTS
   Phosphoenolpyruvate [cytosol] + Salicin [extracellular] <-> Pyruvate [cytosol] + Salicin-6P [cytosol]
   Genes: 1423819_._3_._peg_._1275

9. D-glucosamine transport via PEP:Pyr PTS
   Phosphoenolpyruvate [cytosol] + GLUM [extracellular] <-> Pyruvate [cytosol] + D-Glucosamine phosphate [cytosol]
   Genes: 1423819_._3_._peg_._1275

10. D-fructose transport via PEP:Pyr PTS
   Phosphoenolpyruvate [cytosol] + D-Fructose [extracellular] <-> Pyruvate [cytosol] + D-fructose-1-phosphate [cytosol]
   Genes: 1423819_._3_._peg_._1275

11. mannitol transport via PEP:Pyr PTS
   Phosphoenolpyruvate [cytosol] + D-Mannitol [extracellular] <-> Pyruvate [cytosol] + D-mannitol-1-phosphate [cytosol]
   Genes: 1423819_._3_._peg_._1275

12. maltose transport via PEP:Pyr PTS
   Phosphoenolpyruvate [cytosol] + Maltose [extracellular] <-> Pyruvate [cytosol] + maltose-6-phosphate [cytosol]
   Genes: 1423819_._3_._peg_._1275

13. sucrose transport via PEP:Pyr PTS
   Phosphoenolpyruvate [cytosol] + Sucrose [extracellular] <-> Pyruvate [cytosol] + 6-Phosphosucrose [cytosol]
   Genes: 1423819_._3_._peg_._1275

14. Galactitol transport via PEP:Pyr PTS
   Phosphoenolpyruvate [cytosol] + Dulcose [extracellular] <-> Pyruvate [cytosol] + Galactitol 1-phosphate [cytosol]
   Genes: 1423819_._3_._peg_._1275

15. N-Acetyl-D-glucosamine transport via PEP:Pyr PTS
   Phosphoenolpyruvate [cytosol] + N-Acetyl-D-glucosamine [extracellular] <-> Pyruvate [cytosol] + N-Acetyl-D-glucosamine 6-phosphate [cytosol]
   Genes: 1423819_._3_._peg_._1275

16. arbutin transport via PEP:Pyr PTS
   Phosphoenolpyruvate [cytosol] + Ursin [extracellular] <-> Pyruvate [cytosol] + Arbutin-6P [cytosol]
   Genes: 1423819_._3_._peg_._1275

17. D-sorbitol transport via PEP:Pyr PTS
   Phosphoenolpyruvate [cytosol] + Sorbitol [extracellular] <-> Pyruvate [cytosol] + Sorbitol 6-phosphate [cytosol]
   Genes: 1423819_._3_._peg_._1275

18. D-mannose transport via PEP:Pyr PTS
   Phosphoenolpyruvate [cytosol] + D-Mannose [extracellular] <-> Pyruvate [cytosol] + D-mannose-6-phosphate [cytosol]
   Genes: 1423819_._3_._peg_._1070 or ((1423819_._3_._peg_._1067 or 1423819_._3_._peg_._1068) and 1423819_._3_._peg_._1068 and 1423819_._3_._peg_._1069 and 1423819_._3_._peg_._1275)

19. D-glucose transport via PEP:Pyr PTS
   D-Glucose [extracellular] + Phosphoenolpyruvate [cytosol] <-> Pyruvate [cytosol] + D-glucose-6-phosphate [cytosol]
   Genes: 1423819_._3_._peg_._1275

20. trehalose transport via PEP:Pyr PTS
   Phosphoenolpyruvate [cytosol] + TRHL [extracellular] <-> Pyruvate [cytosol] + Trehalose 6-phosphate [cytosol]
   Genes: 1423819_._3_._peg_._1275

21. Cadmium-translocating P-type ATPase, EC 3.6.3.3, 3.6.3.46, 3.A.3.-.-
   H2O [cytosol] + ATP [cytosol] + Cd2+ [cytosol] -> ADP [cytosol] + Phosphate [cytosol] + H+ [cytosol] + Cd2+ [extracellular]
   Genes: 1423819_._3_._peg_._2251 or 1423819_._3_._peg_._327 or 1423819_._3_._peg_._628

22. ATP phosphohydrolase (glycerol-3-phosphate-importing), EC 3.6.3.20, 7.6.2.j
   H2O [cytosol] + ATP [cytosol] + Glycerol-3-phosphate [extracellular] -> ADP [cytosol] + Phosphate [cytosol] + H+ [cytosol] + Glycerol-3-phosphate [cytosol]
   Genes: 1423819_._3_._peg_._1926 or 1423819_._3_._peg_._1925

23. H2Ot5
   H2O [cytosol] -> H2O [extracellular]

24. NAD(P) transhydrogenase, EC 1.6.1.1
   NADH [cytosol] + NADP [cytosol] + 2 H+ [extracellular] <-> NAD [cytosol] + NADPH [cytosol] + 2 H+ [cytosol]
   Genes: (1423819_._3_._peg_._314 or 1423819_._3_._peg_._315) and 1423819_._3_._peg_._313

25. L-arabinose transport via proton symport
   H+ [extracellular] + L-Arabinose [extracellular] <-> H+ [cytosol] + L-Arabinose [cytosol]
   Genes: 1423819_._3_._peg_._2083

26. oligopeptide-transporting ATPase, EC 3.6.3.23, 3.A.1.5.-
   H2O [cytosol] + ATP [cytosol] + Cys-Gly [extracellular] -> ADP [cytosol] + Phosphate [cytosol] + H+ [cytosol] + Cys-Gly [cytosol]
   Genes: (1423819_._3_._peg_._1481 or 1423819_._3_._peg_._2139) or (1423819_._3_._peg_._1479 or 1423819_._3_._peg_._2141) or (1423819_._3_._peg_._1482 or 1423819_._3_._peg_._2140) or (1423819_._3_._peg_._1205 or 1423819_._3_._peg_._1394 or 1423819_._3_._peg_._1409 or 1423819_._3_._peg_._1478 or 1423819_._3_._peg_._174 or 1423819_._3_._peg_._2143 or 1423819_._3_._peg_._2678 or 1423819_._3_._peg_._957)

27. D-gluconate transport via proton symport, reversible
   H+ [extracellular] + GLCN [extracellular] <-> H+ [cytosol] + GLCN [cytosol]
   Genes: 1423819_._3_._peg_._2712 or 1423819_._3_._peg_._2723

28. Ammonia transport via diffusion
   NH3 [extracellular] <-> NH3 [cytosol]
   Genes: 1423819_._3_._peg_._1120

29. arginine/ornithine antiporter
   L-Arginine [extracellular] + Ornithine [cytosol] <-> L-Arginine [cytosol] + Ornithine [extracellular]
   Genes: 1423819_._3_._peg_._318

30. NMN permease
   Nicotinamide ribonucleotide [extracellular] <-> Nicotinamide ribonucleotide [cytosol]
   Genes: 1423819_._3_._peg_._1510

31. oligopeptide-transporting ATPase, EC 3.6.3.23, 3.A.1.5.-
   H2O [cytosol] + ATP [cytosol] + Gly-Met [extracellular] -> ADP [cytosol] + Phosphate [cytosol] + H+ [cytosol] + Gly-Met [cytosol]
   Genes: (1423819_._3_._peg_._1481 or 1423819_._3_._peg_._2139) or (1423819_._3_._peg_._1479 or 1423819_._3_._peg_._2141) or (1423819_._3_._peg_._1482 or 1423819_._3_._peg_._2140) or (1423819_._3_._peg_._1205 or 1423819_._3_._peg_._1394 or 1423819_._3_._peg_._1409 or 1423819_._3_._peg_._1478 or 1423819_._3_._peg_._174 or 1423819_._3_._peg_._2143 or 1423819_._3_._peg_._2678 or 1423819_._3_._peg_._957)

32. phosphate-transporting ATPase, EC 3.6.3.27, 3.A.1.7.-, 7.3.2.1
   H2O [cytosol] + ATP [cytosol] + Phosphate [extracellular] <-> ADP [cytosol] + 2 Phosphate [cytosol] + H+ [cytosol]
   Genes: (1423819_._3_._peg_._1307 or 1423819_._3_._peg_._1660 or 1423819_._3_._peg_._1661) and (1423819_._3_._peg_._1308 or 1423819_._3_._peg_._1662) and (1423819_._3_._peg_._1309 or 1423819_._3_._peg_._1663) and (1423819_._3_._peg_._1310 or 1423819_._3_._peg_._1664)

33. nonpolar-amino-acid-transporting ATPase, EC 3.6.3.22
   H2O [cytosol] + ATP [cytosol] + L-Methionine [extracellular] -> ADP [cytosol] + Phosphate [cytosol] + L-Methionine [cytosol] + H+ [cytosol]
   Genes: 1423819_._3_._peg_._1404 and 1423819_._3_._peg_._1406

34. cytochrome oxidase bo3 (ubiquinol-8: 2.5 protons)
   0.5 O2 [cytosol] + 2.5 H+ [cytosol] + Ubiquinol-8 [cytosol] -> H2O [cytosol] + 2.5 H+ [extracellular] + Ubiquinone-8 [cytosol]
   Genes: 1423819_._3_._peg_._2775 and 1423819_._3_._peg_._2776

35. Choline ABC transport
   H2O [cytosol] + ATP [cytosol] + Choline sulfate [extracellular] -> ADP [cytosol] + Phosphate [cytosol] + H+ [cytosol] + Choline sulfate [cytosol]
   Genes: 1423819_._3_._peg_._2169

36. zinc transport via ABC system, EC 3.A.1.15.-, 7.2.2.s
   H2O [cytosol] + ATP [cytosol] + Zn2+ [extracellular] -> ADP [cytosol] + Phosphate [cytosol] + Zn2+ [cytosol] + H+ [cytosol]
   Genes: 1423819_._3_._peg_._1723

37. choline transport via ABC system
   H2O [cytosol] + ATP [cytosol] + Choline [extracellular] -> ADP [cytosol] + Phosphate [cytosol] + H+ [cytosol] + Choline [cytosol]
   Genes: 1423819_._3_._peg_._2169

38. oligopeptide-transporting ATPase, EC 3.6.3.23, 3.A.1.5.-
   H2O [cytosol] + ATP [cytosol] + ala-L-asp-L [extracellular] -> ADP [cytosol] + Phosphate [cytosol] + H+ [cytosol] + ala-L-asp-L [cytosol]
   Genes: (1423819_._3_._peg_._1481 or 1423819_._3_._peg_._2139) or (1423819_._3_._peg_._1479 or 1423819_._3_._peg_._2141) or (1423819_._3_._peg_._1482 or 1423819_._3_._peg_._2140) or (1423819_._3_._peg_._1205 or 1423819_._3_._peg_._1394 or 1423819_._3_._peg_._1409 or 1423819_._3_._peg_._1478 or 1423819_._3_._peg_._174 or 1423819_._3_._peg_._2143 or 1423819_._3_._peg_._2678 or 1423819_._3_._peg_._957)

39. 2-dehydro-3-deoxy-D-gluconate transport via proton symport, reversible
   H+ [extracellular] + 2-keto-3-deoxygluconate [extracellular] <-> H+ [cytosol] + 2-keto-3-deoxygluconate [cytosol]
   Genes: 1423819_._3_._peg_._2226

40. Gly-Phe ABC transporters, EC 3.A.1.5.-
   H2O [cytosol] + ATP [cytosol] + Gly-Phe [extracellular] -> ADP [cytosol] + Phosphate [cytosol] + H+ [cytosol] + Gly-Phe [cytosol]
   Genes: (1423819_._3_._peg_._1481 or 1423819_._3_._peg_._2139) or (1423819_._3_._peg_._1479 or 1423819_._3_._peg_._2141) or (1423819_._3_._peg_._1482 or 1423819_._3_._peg_._2140) or (1423819_._3_._peg_._1205 or 1423819_._3_._peg_._1394 or 1423819_._3_._peg_._1409 or 1423819_._3_._peg_._1478 or 1423819_._3_._peg_._174 or 1423819_._3_._peg_._2143 or 1423819_._3_._peg_._2678 or 1423819_._3_._peg_._957)

41. D-serine transport via proton symport, EC 2.A.3.1.-
   H+ [extracellular] + D-Serine [extracellular] <-> H+ [cytosol] + D-Serine [cytosol]
   Genes: 1423819_._3_._peg_._496

42. SERt2, EC 2.A.42.-.-
   L-Serine [extracellular] + H+ [extracellular] <-> L-Serine [cytosol] + H+ [cytosol]
   Genes: 1423819_._3_._peg_._496

43. D-xylose transport in via proton symport
   H+ [extracellular] + Xylose [extracellular] <-> H+ [cytosol] + Xylose [cytosol]
   Genes: 1423819_._3_._peg_._2083 or (1423819_._3_._peg_._1532 or 1423819_._3_._peg_._1633 or 1423819_._3_._peg_._1716 or 1423819_._3_._peg_._2325) or (1423819_._3_._peg_._1902 or 1423819_._3_._peg_._2875)

44. D-methionine transport via ABC system, EC 7.4.2.j
   H2O [cytosol] + ATP [cytosol] + D-Methionine [extracellular] -> ADP [cytosol] + Phosphate [cytosol] + H+ [cytosol] + D-Methionine [cytosol]
   Genes: 1423819_._3_._peg_._1404 and 1423819_._3_._peg_._1406

45. Aspartate-H+ symport
   L-Aspartate [extracellular] + H+ [extracellular] <-> L-Aspartate [cytosol] + H+ [cytosol]
   Genes: 1423819_._3_._peg_._2097

46. Butyro-betaine ABC transport
   H2O [cytosol] + ATP [cytosol] + Butyro-betaine [extracellular] -> ADP [cytosol] + Phosphate [cytosol] + H+ [cytosol] + Butyro-betaine [cytosol]
   Genes: (1423819_._3_._peg_._1921 or 1423819_._3_._peg_._372) and (1423819_._3_._peg_._1922 or 1423819_._3_._peg_._373) and (1423819_._3_._peg_._1922 or 1423819_._3_._peg_._374)

47. Gly-Cys ABC transporters, EC 3.A.1.5.-
   H2O [cytosol] + ATP [cytosol] + Gly-Cys [extracellular] -> ADP [cytosol] + Phosphate [cytosol] + H+ [cytosol] + Gly-Cys [cytosol]
   Genes: (1423819_._3_._peg_._1481 or 1423819_._3_._peg_._2139) or (1423819_._3_._peg_._1479 or 1423819_._3_._peg_._2141) or (1423819_._3_._peg_._1482 or 1423819_._3_._peg_._2140) or (1423819_._3_._peg_._1205 or 1423819_._3_._peg_._1394 or 1423819_._3_._peg_._1409 or 1423819_._3_._peg_._1478 or 1423819_._3_._peg_._174 or 1423819_._3_._peg_._2143 or 1423819_._3_._peg_._2678 or 1423819_._3_._peg_._957)

48. Xanthine ion-coupled transport, EC 2.A.40.-.-
   H+ [extracellular] + XAN [extracellular] <-> H+ [cytosol] + XAN [cytosol]
   Genes: 1423819_._3_._peg_._1294

49. oligopeptide-transporting ATPase, EC 3.6.3.23, 3.A.1.5.-
   H2O [cytosol] + ATP [cytosol] + Gly-Gln [extracellular] -> ADP [cytosol] + Phosphate [cytosol] + H+ [cytosol] + Gly-Gln [cytosol]
   Genes: (1423819_._3_._peg_._1481 or 1423819_._3_._peg_._2139) or (1423819_._3_._peg_._1479 or 1423819_._3_._peg_._2141) or (1423819_._3_._peg_._1482 or 1423819_._3_._peg_._2140) or (1423819_._3_._peg_._1205 or 1423819_._3_._peg_._1394 or 1423819_._3_._peg_._1409 or 1423819_._3_._peg_._1478 or 1423819_._3_._peg_._174 or 1423819_._3_._peg_._2143 or 1423819_._3_._peg_._2678 or 1423819_._3_._peg_._957)

50. allantoin transport in via proton symport
   H+ [extracellular] + Allantoin [extracellular] <-> H+ [cytosol] + Allantoin [cytosol]
   Genes: 1423819_._3_._peg_._702

51. riboflavin transport in via proton symport
   H+ [extracellular] + Riboflavin [extracellular] <-> H+ [cytosol] + Riboflavin [cytosol]
   Genes: 1423819_._3_._peg_._2465

52. D-alanine transport via proton symport, EC 2.A.3.1.-
   H+ [extracellular] + D-Alanine [extracellular] <-> H+ [cytosol] + D-Alanine [cytosol]
   Genes: 1423819_._3_._peg_._496 or 1423819_._3_._peg_._496

53. D-galactose transport in via proton symport
   H+ [extracellular] + Galactose [extracellular] <-> H+ [cytosol] + Galactose [cytosol]
   Genes: 1423819_._3_._peg_._2083

54. a-ketoglutarate/malate translocator, extracellular
   2-Oxoglutarate [cytosol] + L-Malate [extracellular] <-> 2-Oxoglutarate [extracellular] + L-Malate [cytosol]
   Genes: 1423819_._3_._peg_._562

55. cytosine transport in via proton symport
   H+ [extracellular] + Cytosine [extracellular] <-> H+ [cytosol] + Cytosine [cytosol]
   Genes: 1423819_._3_._peg_._702

56. Thiamine transporter
   H+ [extracellular] + Thiamin [extracellular] <-> H+ [cytosol] + Thiamin [cytosol]
   Genes: 1423819_._3_._peg_._702

57. Glycine betaine transport via ABC system, EC 3.A.1.12.-
   H2O [cytosol] + ATP [cytosol] + BET [extracellular] -> ADP [cytosol] + Phosphate [cytosol] + H+ [cytosol] + BET [cytosol]
   Genes: ((1423819_._3_._peg_._1921 or 1423819_._3_._peg_._372) and (1423819_._3_._peg_._1922 or 1423819_._3_._peg_._373) and (1423819_._3_._peg_._1922 or 1423819_._3_._peg_._374)) or (1423819_._3_._peg_._1921 or 1423819_._3_._peg_._372)

58. Gly-Try ABC transporters, EC 3.A.1.5.-
   H2O [cytosol] + ATP [cytosol] + Gly-Tyr [extracellular] -> ADP [cytosol] + Phosphate [cytosol] + H+ [cytosol] + Gly-Tyr [cytosol]
   Genes: (1423819_._3_._peg_._1481 or 1423819_._3_._peg_._2139) or (1423819_._3_._peg_._1479 or 1423819_._3_._peg_._2141) or (1423819_._3_._peg_._1482 or 1423819_._3_._peg_._2140) or (1423819_._3_._peg_._1205 or 1423819_._3_._peg_._1394 or 1423819_._3_._peg_._1409 or 1423819_._3_._peg_._1478 or 1423819_._3_._peg_._174 or 1423819_._3_._peg_._2143 or 1423819_._3_._peg_._2678 or 1423819_._3_._peg_._957)

59. ATP phosphohydrolase (ferric-ion-transporting), EC 3.6.3.30, 7.2.2.e
   H2O [cytosol] + ATP [cytosol] + fe3 [extracellular] -> ADP [cytosol] + Phosphate [cytosol] + H+ [cytosol] + fe3 [cytosol]

60. Proton sodium antiport
   H+ [cytosol] + Na+ [extracellular] <-> H+ [extracellular] + Na+ [cytosol]
   Genes: (1423819_._3_._peg_._1690 or 1423819_._3_._peg_._2624 or 1423819_._3_._peg_._352) or (1423819_._3_._peg_._1593 or 1423819_._3_._peg_._2136) or (1423819_._3_._peg_._1593 or 1423819_._3_._peg_._2136)

61. Nitrate reductase (Menaquinol-8)
   2 H+ [cytosol] + Nitrate [cytosol] + Menaquinol 8 [cytosol] <-> H2O [cytosol] + 2 H+ [extracellular] + Nitrite [cytosol] + Menaquinone 8 [cytosol]
   Genes: 1423819_._3_._peg_._631 and 1423819_._3_._peg_._632 and 1423819_._3_._peg_._633 and 1423819_._3_._peg_._634

62. manganese transport in via proton symport, EC 2.A.55.-.-
   Mn2+ [extracellular] + H+ [extracellular] -> Mn2+ [cytosol] + H+ [cytosol]
   Genes: 1423819_._3_._peg_._1421 or 1423819_._3_._peg_._2231 or 1423819_._3_._peg_._693 or 1423819_._3_._peg_._915 or 1423819_._3_._peg_._917

63. cobalt transport in/out via permease (no H+)
   Co2+ [cytosol] <-> Co2+ [extracellular]
   Genes: 1423819_._3_._peg_._2204

64. Nitrate reductase (Ubiquinol-8), EC 1.7.99.4
   2 H+ [cytosol] + Nitrate [cytosol] + Ubiquinol-8 [cytosol] -> H2O [cytosol] + 2 H+ [extracellular] + Nitrite [cytosol] + Ubiquinone-8 [cytosol]
   Genes: 1423819_._3_._peg_._631 and 1423819_._3_._peg_._632 and 1423819_._3_._peg_._633 and 1423819_._3_._peg_._634

65. arsenobetaine transport in via ABC system
   H2O [cytosol] + ATP [cytosol] + ARSENOBETAINE [extracellular] -> ADP [cytosol] + Phosphate [cytosol] + H+ [cytosol] + ARSENOBETAINE [cytosol]
   Genes: (1423819_._3_._peg_._1921 or 1423819_._3_._peg_._372) and (1423819_._3_._peg_._1922 or 1423819_._3_._peg_._373) and (1423819_._3_._peg_._1922 or 1423819_._3_._peg_._374)

66. L-methionine S-oxide transport via ABC system
   H2O [cytosol] + ATP [cytosol] + L-Methionine S-oxide [extracellular] -> ADP [cytosol] + Phosphate [cytosol] + H+ [cytosol] + L-Methionine S-oxide [cytosol]
   Genes: 1423819_._3_._peg_._1404 and 1423819_._3_._peg_._1406

67. Mercury (Hg+2) ABC transporter
   H2O [cytosol] + ATP [cytosol] + Hg2+ [cytosol] -> ADP [cytosol] + Phosphate [cytosol] + H+ [cytosol] + Hg2+ [extracellular]
   Genes: 1423819_._3_._peg_._2251 or 1423819_._3_._peg_._327 or 1423819_._3_._peg_._628

68. oligopeptide-transporting ATPase, EC 3.6.3.23, 3.A.1.5.-
   H2O [cytosol] + ATP [cytosol] + Ala-Leu [extracellular] -> ADP [cytosol] + Phosphate [cytosol] + H+ [cytosol] + Ala-Leu [cytosol]
   Genes: (1423819_._3_._peg_._1481 or 1423819_._3_._peg_._2139) or (1423819_._3_._peg_._1479 or 1423819_._3_._peg_._2141) or (1423819_._3_._peg_._1482 or 1423819_._3_._peg_._2140) or (1423819_._3_._peg_._1205 or 1423819_._3_._peg_._1394 or 1423819_._3_._peg_._1409 or 1423819_._3_._peg_._1478 or 1423819_._3_._peg_._174 or 1423819_._3_._peg_._2143 or 1423819_._3_._peg_._2678 or 1423819_._3_._peg_._957)

69. oligopeptide-transporting ATPase, EC 3.6.3.23
   H2O [cytosol] + ATP [cytosol] + gly-asp-L [extracellular] -> ADP [cytosol] + Phosphate [cytosol] + H+ [cytosol] + gly-asp-L [cytosol]
   Genes: (1423819_._3_._peg_._1481 or 1423819_._3_._peg_._2139) or (1423819_._3_._peg_._1479 or 1423819_._3_._peg_._2141) or (1423819_._3_._peg_._1482 or 1423819_._3_._peg_._2140) or (1423819_._3_._peg_._1205 or 1423819_._3_._peg_._1394 or 1423819_._3_._peg_._1409 or 1423819_._3_._peg_._1478 or 1423819_._3_._peg_._174 or 1423819_._3_._peg_._2143 or 1423819_._3_._peg_._2678 or 1423819_._3_._peg_._957)

70. cytochrome oxidase bd (menaquinol-8: 2 protons)
   0.5 O2 [cytosol] + 2 H+ [cytosol] + Menaquinol 8 [cytosol] -> H2O [cytosol] + 2 H+ [extracellular] + Menaquinone 8 [cytosol]
   Genes: 1423819_._3_._peg_._2776 or 1423819_._3_._peg_._2775

71. GLUt2
   L-Glutamate [extracellular] + H+ [extracellular] <-> L-Glutamate [cytosol] + H+ [cytosol]
   Genes: 1423819_._3_._peg_._2097

72. Hypoxanthine ion-coupled transport
   H+ [extracellular] + HYXN [extracellular] <-> H+ [cytosol] + HYXN [cytosol]
   Genes: 1423819_._3_._peg_._1540 or 1423819_._3_._peg_._333

73. Crotono-betaine ABC transport
   H2O [cytosol] + ATP [cytosol] + crotonobetaine [extracellular] -> ADP [cytosol] + Phosphate [cytosol] + H+ [cytosol] + crotonobetaine [cytosol]
   Genes: (1423819_._3_._peg_._1921 or 1423819_._3_._peg_._372) and (1423819_._3_._peg_._1922 or 1423819_._3_._peg_._373) and (1423819_._3_._peg_._1922 or 1423819_._3_._peg_._374)

74. Dipeptide transport via ABC system (gly-pro-L), EC 3.A.1.5.-
   H2O [cytosol] + ATP [cytosol] + gly-pro-L [extracellular] -> ADP [cytosol] + Phosphate [cytosol] + H+ [cytosol] + gly-pro-L [cytosol]
   Genes: (1423819_._3_._peg_._1481 or 1423819_._3_._peg_._2139) or (1423819_._3_._peg_._1479 or 1423819_._3_._peg_._2141) or (1423819_._3_._peg_._1482 or 1423819_._3_._peg_._2140) or (1423819_._3_._peg_._1205 or 1423819_._3_._peg_._1394 or 1423819_._3_._peg_._1409 or 1423819_._3_._peg_._1478 or 1423819_._3_._peg_._174 or 1423819_._3_._peg_._2143 or 1423819_._3_._peg_._2678 or 1423819_._3_._peg_._957)

75. Gly-Leu ABC transporters, EC 3.A.1.5.-
   H2O [cytosol] + ATP [cytosol] + Gly-Leu [extracellular] -> ADP [cytosol] + Phosphate [cytosol] + H+ [cytosol] + Gly-Leu [cytosol]
   Genes: (1423819_._3_._peg_._1481 or 1423819_._3_._peg_._2139) or (1423819_._3_._peg_._1479 or 1423819_._3_._peg_._2141) or (1423819_._3_._peg_._1482 or 1423819_._3_._peg_._2140) or (1423819_._3_._peg_._1205 or 1423819_._3_._peg_._1394 or 1423819_._3_._peg_._1409 or 1423819_._3_._peg_._1478 or 1423819_._3_._peg_._174 or 1423819_._3_._peg_._2143 or 1423819_._3_._peg_._2678 or 1423819_._3_._peg_._957)

76. O2 transport via diffusion
   O2 [extracellular] <-> O2 [cytosol]

77. Dipeptide transport via ABC system (gly-glu)
   H2O [cytosol] + ATP [cytosol] + gly-glu-L [extracellular] -> ADP [cytosol] + Phosphate [cytosol] + H+ [cytosol] + gly-glu-L [cytosol]
   Genes: (1423819_._3_._peg_._1481 or 1423819_._3_._peg_._2139) or (1423819_._3_._peg_._1479 or 1423819_._3_._peg_._2141) or (1423819_._3_._peg_._1482 or 1423819_._3_._peg_._2140) or (1423819_._3_._peg_._1205 or 1423819_._3_._peg_._1394 or 1423819_._3_._peg_._1409 or 1423819_._3_._peg_._1478 or 1423819_._3_._peg_._174 or 1423819_._3_._peg_._2143 or 1423819_._3_._peg_._2678 or 1423819_._3_._peg_._957)

78. oligopeptide-transporting ATPase, EC 3.6.3.23, 3.A.1.5.-
   H2O [cytosol] + ATP [cytosol] + Ala-Gln [extracellular] -> ADP [cytosol] + Phosphate [cytosol] + H+ [cytosol] + Ala-Gln [cytosol]
   Genes: (1423819_._3_._peg_._1481 or 1423819_._3_._peg_._2139) or (1423819_._3_._peg_._1479 or 1423819_._3_._peg_._2141) or (1423819_._3_._peg_._1482 or 1423819_._3_._peg_._2140) or (1423819_._3_._peg_._1205 or 1423819_._3_._peg_._1394 or 1423819_._3_._peg_._1409 or 1423819_._3_._peg_._1478 or 1423819_._3_._peg_._174 or 1423819_._3_._peg_._2143 or 1423819_._3_._peg_._2678 or 1423819_._3_._peg_._957)

79. Uracil permease, EC 2.A.40.-.-
   H+ [extracellular] + Uracil [extracellular] <-> H+ [cytosol] + Uracil [cytosol]
   Genes: 1423819_._3_._peg_._702 or 1423819_._3_._peg_._2063

80. ATP phosphohydrolase (polar-amino-acid-importing), EC 3.6.3.21, 7.4.2.1
   H2O [cytosol] + ATP [cytosol] + L-Glutamine [extracellular] -> ADP [cytosol] + Phosphate [cytosol] + L-Glutamine [cytosol] + H+ [cytosol]
   Genes: 1423819_._3_._peg_._2148

81. Dipeptide transport via ABC system (met-ala), EC 3.A.1.5.-
   H2O [cytosol] + ATP [cytosol] + met-L-ala-L [extracellular] -> ADP [cytosol] + Phosphate [cytosol] + H+ [cytosol] + met-L-ala-L [cytosol]
   Genes: (1423819_._3_._peg_._1481 or 1423819_._3_._peg_._2139) or (1423819_._3_._peg_._1479 or 1423819_._3_._peg_._2141) or (1423819_._3_._peg_._1482 or 1423819_._3_._peg_._2140) or (1423819_._3_._peg_._1205 or 1423819_._3_._peg_._1394 or 1423819_._3_._peg_._1409 or 1423819_._3_._peg_._1478 or 1423819_._3_._peg_._174 or 1423819_._3_._peg_._2143 or 1423819_._3_._peg_._2678 or 1423819_._3_._peg_._957)

82. Dipeptide transport via ABC system (gly-asn), EC 3.A.1.5.-
   H2O [cytosol] + ATP [cytosol] + gly-asn-L [extracellular] -> ADP [cytosol] + Phosphate [cytosol] + H+ [cytosol] + gly-asn-L [cytosol]
   Genes: (1423819_._3_._peg_._1481 or 1423819_._3_._peg_._2139) or (1423819_._3_._peg_._1479 or 1423819_._3_._peg_._2141) or (1423819_._3_._peg_._1482 or 1423819_._3_._peg_._2140) or (1423819_._3_._peg_._1205 or 1423819_._3_._peg_._1394 or 1423819_._3_._peg_._1409 or 1423819_._3_._peg_._1478 or 1423819_._3_._peg_._174 or 1423819_._3_._peg_._2143 or 1423819_._3_._peg_._2678 or 1423819_._3_._peg_._957)

83. Potassium uptake, EC 1.A.1.-.-
   K+ [extracellular] <-> K+ [cytosol]
   Genes: 1423819_._3_._peg_._478

84. oligopeptide-transporting ATPase, EC 3.6.3.23, 3.A.1.5.-
   H2O [cytosol] + ATP [cytosol] + Ala-His [extracellular] -> ADP [cytosol] + Phosphate [cytosol] + H+ [cytosol] + Ala-His [cytosol]
   Genes: (1423819_._3_._peg_._1481 or 1423819_._3_._peg_._2139) or (1423819_._3_._peg_._1479 or 1423819_._3_._peg_._2141) or (1423819_._3_._peg_._1482 or 1423819_._3_._peg_._2140) or (1423819_._3_._peg_._1205 or 1423819_._3_._peg_._1394 or 1423819_._3_._peg_._1409 or 1423819_._3_._peg_._1478 or 1423819_._3_._peg_._174 or 1423819_._3_._peg_._2143 or 1423819_._3_._peg_._2678 or 1423819_._3_._peg_._957)

85. thiamine transport via ABC system, EC 7.6.2.p
   H2O [cytosol] + ATP [cytosol] + Thiamin [extracellular] -> ADP [cytosol] + Phosphate [cytosol] + H+ [cytosol] + Thiamin [cytosol]
   Genes: 1423819_._3_._peg_._1777 and 1423819_._3_._peg_._1778

86. CO2 transporter via diffusion
   CO2 [extracellular] <-> CO2 [cytosol]

87. ATP phosphohydrolase (polar-amino-acid-importing), EC 3.6.3.21, 3.A.1.3.-
   H2O [cytosol] + ATP [cytosol] + L-Arginine [extracellular] -> ADP [cytosol] + Phosphate [cytosol] + L-Arginine [cytosol] + H+ [cytosol]

88. Menaquinone transport
   Menaquinone 7 [extracellular] -> Menaquinone 7 [cytosol]

89. NADH dehydrogenase (demethylmenaquinone-8 & 2.8 protons), EC 1.6.5.3
   NAD [cytosol] + 2.8 H+ [extracellular] + 2-Demethylmenaquinol 8 [cytosol] -> NADH [cytosol] + 3.8 H+ [cytosol] + 2-Demethylmenaquinone 8 [cytosol]

90. spermidine transport via ABC system, EC 3.6.3.31
   H2O [cytosol] + ATP [cytosol] + Spermidine [extracellular] -> ADP [cytosol] + Phosphate [cytosol] + H+ [cytosol] + Spermidine [cytosol]

91. L-valine transport in via proton symport
   H+ [extracellular] + L-Valine [extracellular] -> H+ [cytosol] + L-Valine [cytosol]

92. chlorideion transport out via diffusion
   Cl- [extracellular] -> Cl- [cytosol]

93. Transport of putrescine, extracellular
   H+ [extracellular] + Putrescine [extracellular] -> H+ [cytosol] + Putrescine [cytosol]

94. folate transport via proton simport
   H+ [extracellular] + Folate [extracellular] -> H+ [cytosol] + Folate [cytosol]

95. Branched chain amino acid:H+ symporter (Isoleucine)
   H+ [extracellular] + L-Isoleucine [extracellular] -> H+ [cytosol] + L-Isoleucine [cytosol]

96. Octadecanoate transport via proton symport
   H+ [extracellular] + ocdca [extracellular] -> H+ [cytosol] + ocdca [cytosol]

97. L-tryptophan transport in via proton symport, EC 2.A.3.1.-
   L-Tryptophan [extracellular] + H+ [extracellular] -> L-Tryptophan [cytosol] + H+ [cytosol]

98. calcium transport in/out via proton antiporter, EC 2.A.19.-.-
   Ca2+ [extracellular] + H+ [cytosol] -> Ca2+ [cytosol] + H+ [extracellular]

99. Heme transport via ABC system
   H2O [cytosol] + ATP [cytosol] + Heme [extracellular] -> ADP [cytosol] + Phosphate [cytosol] + Heme [cytosol] + H+ [cytosol]

100. Pantothenate sodium symporter
   PAN [extracellular] + Na+ [extracellular] -> PAN [cytosol] + Na+ [cytosol]

101. Copper transport via ABC system
   H2O [cytosol] + ATP [cytosol] + Cu2+ [extracellular] -> ADP [cytosol] + Phosphate [cytosol] + Cu2+ [cytosol] + H+ [cytosol]
   Genes: 1423819_._3_._peg_._2251 or 1423819_._3_._peg_._327 or 1423819_._3_._peg_._628

102. Copper-transporting ATPase, EC 3.6.3.-, 3.6.3.4, 3.A.3.-.-
   H2O [cytosol] + ATP [cytosol] + Cu2+ [cytosol] -> ADP [cytosol] + Phosphate [cytosol] + Cu2+ [extracellular] + H+ [cytosol]
   Genes: 1423819_._3_._peg_._2251 or 1423819_._3_._peg_._327 or 1423819_._3_._peg_._628

103. Mg2+-importing ATPase, EC 3.6.3.2, 7.2.2.m
   H2O [cytosol] + ATP [cytosol] + Mg [extracellular] -> ADP [cytosol] + Phosphate [cytosol] + H+ [cytosol] + Mg [cytosol]

104. magnesium transport in/out via permease (no H+), EC 1.A.35.-.-
   Mg [cytosol] <-> Mg [extracellular]
   Genes: 1423819_._3_._peg_._2204

105. L-lysine reversible transport via proton symport
   L-Lysine [extracellular] + H+ [extracellular] <-> L-Lysine [cytosol] + H+ [cytosol]
   Genes: 1423819_._3_._peg_._2042

106. L-lysine transport out via proton antiport reversible
   L-Lysine [cytosol] + H+ [extracellular] <-> L-Lysine [extracellular] + H+ [cytosol]
   Genes: 1423819_._3_._peg_._166

Genes: 1423819_._3_._peg_._2776, 1423819_._3_._peg_._1404, 1423819_._3_._peg_._1406, 1423819_._3_._peg_._2251, 1423819_._3_._peg_._327, 1423819_._3_._peg_._628, 1423819_._3_._peg_._496, 1423819_._3_._peg_._1481, 1423819_._3_._peg_._2139, 1423819_._3_._peg_._1479, 1423819_._3_._peg_._2141, 1423819_._3_._peg_._1482, 1423819_._3_._peg_._2140, 1423819_._3_._peg_._1205, 1423819_._3_._peg_._1394, 1423819_._3_._peg_._1409, 1423819_._3_._peg_._1478, 1423819_._3_._peg_._174, 1423819_._3_._peg_._2143, 1423819_._3_._peg_._2678, 1423819_._3_._peg_._957, 1423819_._3_._peg_._1275, 1423819_._3_._peg_._1926, 1423819_._3_._peg_._1925, 1423819_._3_._peg_._314, 1423819_._3_._peg_._315, 1423819_._3_._peg_._313, 1423819_._3_._peg_._2083, 1423819_._3_._peg_._2712, 1423819_._3_._peg_._2723, 1423819_._3_._peg_._1120, 1423819_._3_._peg_._318, 1423819_._3_._peg_._1510, 1423819_._3_._peg_._1307, 1423819_._3_._peg_._1660, 1423819_._3_._peg_._1661, 1423819_._3_._peg_._1308, 1423819_._3_._peg_._1662, 1423819_._3_._peg_._1309, 1423819_._3_._peg_._1663, 1423819_._3_._peg_._1310, 1423819_._3_._peg_._1664, 1423819_._3_._peg_._2775, 1423819_._3_._peg_._2169, 1423819_._3_._peg_._1723, 1423819_._3_._peg_._2226, 1423819_._3_._peg_._1532, 1423819_._3_._peg_._1633, 1423819_._3_._peg_._1716, 1423819_._3_._peg_._2325, 1423819_._3_._peg_._1902, 1423819_._3_._peg_._2875, 1423819_._3_._peg_._2097, 1423819_._3_._peg_._1921, 1423819_._3_._peg_._372, 1423819_._3_._peg_._1922, 1423819_._3_._peg_._373, 1423819_._3_._peg_._374, 1423819_._3_._peg_._1294, 1423819_._3_._peg_._702, 1423819_._3_._peg_._2465, 1423819_._3_._peg_._562, 1423819_._3_._peg_._1070, 1423819_._3_._peg_._1067, 1423819_._3_._peg_._1068, 1423819_._3_._peg_._1069, 1423819_._3_._peg_._2042, 1423819_._3_._peg_._1690, 1423819_._3_._peg_._2624, 1423819_._3_._peg_._352, 1423819_._3_._peg_._1593, 1423819_._3_._peg_._2136, 1423819_._3_._peg_._631, 1423819_._3_._peg_._632, 1423819_._3_._peg_._633, 1423819_._3_._peg_._634, 1423819_._3_._peg_._1421, 1423819_._3_._peg_._2231, 1423819_._3_._peg_._693, 1423819_._3_._peg_._915, 1423819_._3_._peg_._917, 1423819_._3_._peg_._2204, 1423819_._3_._peg_._1540, 1423819_._3_._peg_._333, 1423819_._3_._peg_._2063, 1423819_._3_._peg_._2148, 1423819_._3_._peg_._478, 1423819_._3_._peg_._1777, 1423819_._3_._peg_._1778, 1423819_._3_._peg_._166

Subsystem: Transport